SRR22360833_bin.19 (ParkinsonLab/Chicken_microbiome): pyruvate decarboxylation to acetyl CoA
Organism: an organism or community that the file does not name
7 reactions and 3 genes.

1. pyruvate:NAD+ 2-oxidoreductase (CoA-acetylating) (rxn00154_c0), EC 1.8.1.4, 1.6.4.3
   NAD + Pyruvate + CoA → NADH + CO2 + Acetyl-CoA  (cytosol)
   Genes: k141_144605_9802_8480
   KEGG R00209; MetaNetX MNXR102425

2. glycine synthase (rxn00908_c0), EC 1.8.1.4, 1.6.4.3
   NAD + Glycine + Tetrahydrofolate → NH3 + NADH + CO2 + 5-10-Methylenetetrahydrofolate  (cytosol)
   Genes: k141_144605_9802_8480 or k141_182768_46_1221 or k141_7409_1337_189
   KEGG R01221; MetaNetX MNXR100330

3. Dihydrolipoamide:NAD+ oxidoreductase (rxn01241_c0), EC 1.8.1.4, 1.6.4.3
   NAD + Dihydrolipoamide ⇌ H+ + NADH + Lipoamide  (cytosol)
   Genes: k141_144605_9802_8480
   KEGG R01698; MetaNetX MNXR100066

4. 2-oxoadipate dehydrogenase complex (rxn01418_c0), EC 1.8.1.4, 1.6.4.3
   H+ + NAD + CoA + 2-Oxoadipate → NADH + CO2 + Glutaryl-CoA  (cytosol)
   Genes: k141_144605_9802_8480
   KEGG R01933; MetaNetX MNXR94818

5. dihydrolipoylprotein:NAD+ oxidoreductase (rxn06493_c0), EC 1.8.1.4, 1.6.4.3
   NAD + Dihydrolipolprotein ⇌ H+ + NADH + Lipoylprotein  (cytosol)
   Genes: k141_144605_9802_8480
   KEGG R03815; MetaNetX MNXR100069

6. 2-Oxoglutarate dehydrogenase complex (rxn08094_c0), EC 1.8.1.4, 1.6.4.3
   NAD + CoA + 2-Oxoglutarate → NADH + CO2 + Succinyl-CoA  (cytosol)
   Genes: k141_144605_9802_8480
   KEGG R08549; MetaNetX MNXR95655

7. enzyme N6-(dihydrolipoyl)lysine:NAD+ oxidoreductase (rxn15694_c0), EC 1.8.1.4, 1.6.4.3
   NAD + Dihydrolipoamide-E ⇌ H+ + NADH + Enzyme N6-(lipoyl)lysine  (cytosol)
   Genes: k141_144605_9802_8480

Genes: k141_144605_9802_8480, k141_182768_46_1221, k141_7409_1337_189